formate assimilation into 5,10-methylenetetrahydrofolate in an organism or community that the file does not name
Subsystem of GCA_900537995.1 (dienerlab/2026_strain_course), a genome-scale metabolic model of an organism or community that the file does not name. It holds 3 reactions and 2 genes.

1. Formate:tetrahydrofolate ligase (ADP-forming) (rxn00690_c0), EC 6.3.4.3
   ATP + Formate + Tetrahydrofolate => Phosphate + ADP + 10-Formyltetrahydrofolate  (cytosol)
   Genes: LR027880_1_1938

2. 5,10-Methenyltetrahydrofolate 5-hydrolase(decyclizing) (rxn01211_c0), EC 3.5.4.9
   H2O + 5-10-Methenyltetrahydrofolate <=> H+ + 10-Formyltetrahydrofolate  (cytosol)
   Genes: LR027880_1_1075

3. 5,10-methylenetetrahydrofolate:NADP+ oxidoreductase (rxn00907_c0), EC 1.5.1.5
   NADP + 5-10-Methylenetetrahydrofolate <=> NADPH + 5-10-Methenyltetrahydrofolate  (cytosol)
   Genes: LR027880_1_1075

Genes: LR027880_1_1938, LR027880_1_1075